Gut microbiome atlas model msp_0655: Vitamin B6 metabolism
Organism: [Ruminococcus] sp. 2789STDY5608817 / [Eubacterium] sp. 2789STDY5834872 (metagenomic species pangenome msp_0655)
7 reactions.
The model file names no subsystems; reactions are grouped by the subsystem or pathway that their identifiers have in BiGG, VMH, KEGG or MetaCyc, so a group may be only a fragment of its pathway.

reaction | equation | compartment | EC | gene rule | PMID
rxn00124: ATP:pyridoxal 5'-phosphotransferase | ATP + Pyridoxal -> ADP + Pyridoxal phosphate | cytosol | 2.7.1.35 | - | -
rxn01249: Pyridoxine:NADP+ 4-oxidoreductase | NADPH + H+ + Pyridoxal -> NADP + Pyridoxol | cytosol | 1.1.1.65 | - | -
rxn01396: ATP:pyridoxal 5'-phosphotransferase | ATP + Pyridoxol -> ADP + Pyridoxine phosphate | cytosol | 2.7.1.35 | - | -
rxn01807: ATP:pyridoxal 5'-phosphotransferase | ATP + PM -> ADP + Pyridoxamine phosphate | cytosol | 2.7.1.35 | - | -
rxn03445: O-Phospho-4-hydroxy-L-threonine:2-oxoglutarate aminotransferase | 2-Oxoglutarate + 4-(Phosphonooxy)-threonine <-> L-Glutamate + 2-Oxo-3-hydroxy-4-phosphobutanoate | cytosol | 2.6.1.52 | - | -
rxn03446: O-Phospho-4-hydroxy-L-threonine phospho-lyase (adding water) | H2O + 4-(Phosphonooxy)-threonine -> Phosphate + H+ + 4-Hydroxy-L-threonine | cytosol | 4.2.3.1 | - | -
rxn04070: pyridoxine 5'-phosphate synthase | 1-deoxy-D-xylulose5-phosphate + 3-Amino-2-oxopropyl phosphate -> 2 H2O + Phosphate + 2 H+ + Pyridoxine phosphate | cytosol | 2.6.99.2 | - | -